GCF_020709285.1 (pascalaldo/bigg_models_data): Transport, Inner Membrane
Organism: an organism or community that the file does not name
55 reactions and 61 genes.
The model file names no subsystems; reactions are grouped by the subsystem or pathway that their identifiers have in BiGG, VMH, KEGG or MetaCyc, so a group may be only a fragment of its pathway.

reaction | equation | compartment | EC | gene rule | PMID
12DGR160tipp: 1,2 diacylglycerol transport via flipping (periplasm to cytoplasm, n-C16:0) | 1,2-Diacyl-sn-glycerol (dihexadecanoyl, n-C16:0) [periplasm] → 1,2-Diacyl-sn-glycerol (dihexadecanoyl, n-C16:0) [cytosol] | several | - | - | -
ADEt2rpp: Adenine transport via proton symport (reversible) (periplasm) | Adenine [periplasm] + H+ [periplasm] → Adenine [cytosol] + H+ [cytosol] | several | - | CLOINNGCF_020709285_02255 | -
AEPabcpp: AEP transport via ABC system periplasm | 2-Aminoethylphosphonate [periplasm] + ATP [cytosol] + H2O [cytosol] → 2-Aminoethylphosphonate [cytosol] + ADP [cytosol] + H+ [cytosol] + Phosphate [cytosol] | several | - | CLOINNGCF_020709285_19635 or (CLOINNGCF_020709285_06125 and CLOINNGCF_020709285_06130 and CLOINNGCF_020709285_20460) | -
AI2tpp: Quorum signal AI-2 exporter | (2R,4S)-2-methyl-2,3,3,4-tetrahydroxytetrahydrofuran [cytosol] → (2R,4S)-2-methyl-2,3,3,4-tetrahydroxytetrahydrofuran [periplasm] | several | - | CLOINNGCF_020709285_19145 | -
ALAALAabcpp: D-alanyl-D-alanine (DalaDala) transport via ABC system (periplasm) | D-Alanyl-D-alanine [periplasm] + ATP [cytosol] + H2O [cytosol] → ADP [cytosol] + D-Alanyl-D-alanine [cytosol] + H+ [cytosol] + Phosphate [cytosol] | several | - | CLOINNGCF_020709285_15505 or CLOINNGCF_020709285_15510 or (CLOINNGCF_020709285_15505 and CLOINNGCF_020709285_15510) | -
ASPabcpp: L-aspartate transport via ABC system (periplasm) | L-Aspartate [periplasm] + ATP [cytosol] + H2O [cytosol] → ADP [cytosol] + L-Aspartate [cytosol] + H+ [cytosol] + Phosphate [cytosol] | several | 3.6.3.21 | CLOINNGCF_020709285_12565 | -
ASPtpp: L-aspartate uptake via facillitated diffusion | L-Aspartate [periplasm] ⇌ L-Aspartate [cytosol] | several | - | - | -
SUCASPtpp: Succinate:aspartate antiporter (periplasm) | L-Aspartate [periplasm] + Succinate [cytosol] ⇌ L-Aspartate [cytosol] + Succinate [periplasm] | several | - | CLOINNGCF_020709285_04285 | -
SUCCt1pp: Succinate transport via diffusion in (periplasm) | Succinate [periplasm] ⇌ Succinate [cytosol] | several | - | - | -
SUCFUMtpp: Succinate:fumarate antiporter (periplasm) | Fumarate [periplasm] + Succinate [cytosol] ⇌ Fumarate [cytosol] + Succinate [periplasm] | several | - | CLOINNGCF_020709285_04285 | -
SUCMALtpp: Succinate:malate antiporter (periplasm) | L-Malate [periplasm] + Succinate [cytosol] ⇌ L-Malate [cytosol] + Succinate [periplasm] | several | - | CLOINNGCF_020709285_04285 | -
CA2abcpp: Calcium transport via ABC system (periplasm) | ATP [cytosol] + Calcium [periplasm] + H2O [cytosol] → ADP [cytosol] + Calcium [cytosol] + H+ [cytosol] + Phosphate [cytosol] | several | 3.6.3.8 | CLOINNGCF_020709285_06975 | -
CELBpts: Cellobiose transport via PEPPyr PTS | Cellobiose [extracellular space] + Phosphoenolpyruvate [cytosol] → 6-Phospho-beta-D-glucosyl-(1,4)-D-glucose [cytosol] + Pyruvate [cytosol] | several | - | CLOINNGCF_020709285_10105 or (CLOINNGCF_020709285_04450 and CLOINNGCF_020709285_15535) or (CLOINNGCF_020709285_06505 and CLOINNGCF_020709285_06515) or (CLOINNGCF_020709285_04450 and CLOINNGCF_020709285_10055 and CLOINNGCF_020709285_15535) or (CLOINNGCF_020709285_04450 and CLOINNGCF_020709285_12505 and CLOINNGCF_020709285_15535) or (CLOINNGCF_020709285_04450 and CLOINNGCF_020709285_10050 and CLOINNGCF_020709285_10055 and CLOINNGCF_020709285_15535) or (CLOINNGCF_020709285_04450 and CLOINNGCF_020709285_06515 and CLOINNGCF_020709285_09855 and CLOINNGCF_020709285_10055 and CLOINNGCF_020709285_15535) | -
CO2tpp: CO2 transporter via diffusion (periplasm) | CO2 [periplasm] ⇌ CO2 [cytosol] | several | - | none (spontaneous) | -
Cotpp: Co transport via diffusion (periplasm to cytosol) | Carbon monoxide [periplasm] ⇌ Carbon monoxide [cytosol] | several | - | none (spontaneous) | -
DALAabcpp: D-alanine transport via ABC peptide transporter | D-Alanine [periplasm] + ATP [cytosol] + H2O [cytosol] → ADP [cytosol] + D-Alanine [cytosol] + H+ [cytosol] + Phosphate [cytosol] | several | - | CLOINNGCF_020709285_05265 | -
FADt: FAD transporter, periplasm | FAD [cytosol] → FAD [periplasm] | several | - | CLOINNGCF_020709285_01805 | -
FALDtpp: Formaldehyde transport via diffusion (periplasm) | Formaldehyde [periplasm] ⇌ Formaldehyde [cytosol] | several | - | none (spontaneous) | -
FE2Gabcpp: Iron (II) transport via ABC system (GTP) (periplasm) | Fe2+ [periplasm] + GTP [cytosol] + H2O [cytosol] → Fe2+ [cytosol] + GDP [cytosol] + H+ [cytosol] + Phosphate [cytosol] | several | - | CLOINNGCF_020709285_00415 or CLOINNGCF_020709285_18465 | -
FE3Gabcpp: Iron (III) transport via ABC system (GTP) (periplasm) | Iron (Fe3+) [periplasm] + GTP [cytosol] + H2O [cytosol] → Iron (Fe3+) [cytosol] + GDP [cytosol] + H+ [cytosol] + Phosphate [cytosol] | several | - | CLOINNGCF_020709285_18465 | -
FMNt: FMN transporter, periplasm | FMN C17H19N4O9P [cytosol] → FMN C17H19N4O9P [periplasm] | several | - | CLOINNGCF_020709285_01805 | -
FRUpts2pp: Fructose transport via PEP:Pyr PTS (f6p generating) (periplasm) | D-Fructose [periplasm] + Phosphoenolpyruvate [cytosol] → D-Fructose 6-phosphate [cytosol] + Pyruvate [cytosol] | several | - | (CLOINNGCF_020709285_00015 and CLOINNGCF_020709285_13230) or (CLOINNGCF_020709285_13230 and CLOINNGCF_020709285_20195) or (CLOINNGCF_020709285_16525 and CLOINNGCF_020709285_20195) | -
FRUptspp: D-fructose transport via PEP:Pyr PTS (periplasm) | D-Fructose [periplasm] + Phosphoenolpyruvate [cytosol] → D-Fructose 1-phosphate [cytosol] + Pyruvate [cytosol] | several | - | CLOINNGCF_020709285_05365 | -
FUMt2_3pp: Fumarate transport via proton symport (3 H) (periplasm) | Fumarate [periplasm] + 3 H+ [periplasm] → Fumarate [cytosol] + 3 H+ [cytosol] | several | - | CLOINNGCF_020709285_04285 | -
GALabcpp: D-galactose transport via ABC system (periplasm) | ATP [cytosol] + D-Galactose [periplasm] + H2O [cytosol] → ADP [cytosol] + D-Galactose [cytosol] + H+ [cytosol] + Phosphate [cytosol] | several | 3.6.3.17 | CLOINNGCF_020709285_12320 or CLOINNGCF_020709285_12325 or (CLOINNGCF_020709285_12320 and CLOINNGCF_020709285_12325) or (CLOINNGCF_020709285_12325 and CLOINNGCF_020709285_13700) | -
GLCabcpp: D-glucose transport via ABC system (periplasm) | ATP [cytosol] + D-Glucose [periplasm] + H2O [cytosol] → ADP [cytosol] + D-Glucose [cytosol] + H+ [cytosol] + Phosphate [cytosol] | several | 3.6.3.17 | CLOINNGCF_020709285_06130 or CLOINNGCF_020709285_12320 or CLOINNGCF_020709285_12325 or (CLOINNGCF_020709285_12320 and CLOINNGCF_020709285_12325) or (CLOINNGCF_020709285_12325 and CLOINNGCF_020709285_13700) | -
GLCptspp: D-glucose transport via PEP:Pyr PTS (periplasm) | D-Glucose [periplasm] + Phosphoenolpyruvate [cytosol] → D-Glucose 6-phosphate [cytosol] + Pyruvate [cytosol] | several | - | CLOINNGCF_020709285_10115 or (CLOINNGCF_020709285_00015 and CLOINNGCF_020709285_13230) or (CLOINNGCF_020709285_13230 and CLOINNGCF_020709285_20195) or (CLOINNGCF_020709285_16525 and CLOINNGCF_020709285_20195) | -
GLYCtpp: Glycerol transport via channel (periplasm) | Glycerol [cytosol] ⇌ Glycerol [periplasm] | several | - | none (spontaneous) | -
GUAt2pp: Guanine transport in via proton symport (periplasm) | Guanine [periplasm] + H+ [periplasm] → Guanine [cytosol] + H+ [cytosol] | several | - | CLOINNGCF_020709285_10530 | -
H2Otpp: H2O transport via diffusion (periplasm) | H2O [periplasm] ⇌ H2O [cytosol] | several | - | none (spontaneous) | -
H2tpp: Hydrogen transport diffusion (periplasm) | Hydrogen [periplasm] ⇌ Hydrogen [cytosol] | several | - | none (spontaneous) | -
HKtpp: H+/K+ gastric/non-gastric P-ATPase and ABC ATPase (periplasm) | ATP [cytosol] + H2O [cytosol] + Potassium [periplasm] → ADP [cytosol] + H+ [periplasm] + Potassium [cytosol] + Phosphate [cytosol] | several | 3.6.3.10, 3.6.3.12 | CLOINNGCF_020709285_07355 and CLOINNGCF_020709285_07360 | -
HXANt2pp: Hypoxanthine transport in via proton symport (periplasm) | H+ [periplasm] + Hypoxanthine [periplasm] → H+ [cytosol] + Hypoxanthine [cytosol] | several | - | CLOINNGCF_020709285_10530 | -
HYXNtpp: Hypoxanthine transport (periplasm) | Hypoxanthine [periplasm] ⇌ Hypoxanthine [cytosol] | several | - | - | -
MANGLYCptspp: 2-O-alpha-mannosyl-D-glycerate transport via PEP:Pyr PTS (periplasm) | 2(alpha-D-Mannosyl)-D-glycerate [periplasm] + Phosphoenolpyruvate [cytosol] → 2(alpha-D-Mannosyl-6-phosphate)-D-glycerate [cytosol] + Pyruvate [cytosol] | several | - | CLOINNGCF_020709285_05355 | -
MEOHtrpp: Methanol reversible transport via diffusion (periplasm) | Methanol [periplasm] ⇌ Methanol [cytosol] | several | - | none (spontaneous) | -
MGt2pp: Magnesium transport in via proton symport (periplasm) | H+ [periplasm] + Magnesium [periplasm] → H+ [cytosol] + Magnesium [cytosol] | several | - | CLOINNGCF_020709285_07420 | -
MN2tipp: Manganese transport in via permease (no H+) | Manganese [cytosol] → Manganese [periplasm] | several | - | CLOINNGCF_020709285_10755 | -
MNLptspp: Mannitol transport via PEP:Pyr PTS (periplasm) | D-Mannitol [periplasm] + Phosphoenolpyruvate [cytosol] → D-Mannitol 1-phosphate [cytosol] + Pyruvate [cytosol] | several | - | CLOINNGCF_020709285_10005 or (CLOINNGCF_020709285_09465 and CLOINNGCF_020709285_09470) or (CLOINNGCF_020709285_10845 and CLOINNGCF_020709285_15385) | -
PA160abcpp: Phosphatidate transport via ABC system (n-C16:0, periplasm) | ATP [cytosol] + H2O [cytosol] + 1,2-dihexadecanoyl-sn-glycerol 3-phosphate [cytosol] → ADP [cytosol] + H+ [cytosol] + 1,2-dihexadecanoyl-sn-glycerol 3-phosphate [periplasm] + Phosphate [cytosol] | several | - | CLOINNGCF_020709285_01675 or CLOINNGCF_020709285_02980 or CLOINNGCF_020709285_11645 | -
PG160abcpp: Phosphatidylglycerol transport via ABC system (n-C16:0, periplasm) | ATP [cytosol] + H2O [cytosol] + Phosphatidylglycerol (dihexadecanoyl, n-C16:0) [cytosol] → ADP [cytosol] + H+ [cytosol] + Phosphatidylglycerol (dihexadecanoyl, n-C16:0) [periplasm] + Phosphate [cytosol] | several | - | CLOINNGCF_020709285_01675 or CLOINNGCF_020709285_02980 or CLOINNGCF_020709285_11645 | -
PGP160abcpp: Phosphatidylglycerophosphate transport via ABC system (n-C16:0, periplasm) | ATP [cytosol] + H2O [cytosol] + Phosphatidylglycerophosphate (dihexadecanoyl, n-C16:0) [cytosol] → ADP [cytosol] + H+ [cytosol] + Phosphatidylglycerophosphate (dihexadecanoyl, n-C16:0) [periplasm] + Phosphate [cytosol] | several | - | CLOINNGCF_020709285_01675 or CLOINNGCF_020709285_02980 or CLOINNGCF_020709285_11645 | -
PROGLYabcpp: L-Prolinylglycine (Pro-Gly) transport via ABC system (periplasm) | ATP [cytosol] + H2O [cytosol] + L-Prolinylglycine [periplasm] → ADP [cytosol] + H+ [cytosol] + Phosphate [cytosol] + L-Prolinylglycine [cytosol] | several | - | CLOINNGCF_020709285_15505 or CLOINNGCF_020709285_15510 or (CLOINNGCF_020709285_15505 and CLOINNGCF_020709285_15510) | -
PTRCabcpp: Putrescine transport via ABC system (periplasm) | ATP [cytosol] + H2O [cytosol] + Putrescine [periplasm] → ADP [cytosol] + H+ [cytosol] + Phosphate [cytosol] + Putrescine [cytosol] | several | 3.6.3.31 | CLOINNGCF_020709285_06130 | -
RHA101tpp: R 3 Hydroxy acid transport diffusion C101   periplasm | 3 Hydroxy 4Z decenic acid [periplasm] ⇌ 3 Hydroxy 4Z decenic acid [cytosol] | several | - | - | -
CRO4abcpp: Chromate transport via ABC system (periplasm) | ATP [cytosol] + Chromate [periplasm] + H2O [cytosol] → ADP [cytosol] + Chromate [cytosol] + H+ [cytosol] + Phosphate [cytosol] | several | - | CLOINNGCF_020709285_10870 or CLOINNGCF_020709285_20465 | -
CRO4t3pp: Chromate transport out via proton antiport (cytoplasm to periplasm) | Chromate [cytosol] + H+ [periplasm] → Chromate [periplasm] + H+ [cytosol] | several | - | CLOINNGCF_020709285_13850 | -
CYSabc2pp: L-cysteine export via ABC system (cytoplasm to periplasm) | ATP [cytosol] + L-Cysteine [cytosol] + H2O [cytosol] → ADP [cytosol] + L-Cysteine [periplasm] + H+ [cytosol] + Phosphate [cytosol] | several | 3.6.3.21 | CLOINNGCF_020709285_00060 | -
CYSabcpp: L-cysteine uptake via ABC system (periplasm) | ATP [cytosol] + L-Cysteine [periplasm] + H2O [cytosol] → ADP [cytosol] + L-Cysteine [cytosol] + H+ [cytosol] + Phosphate [cytosol] | several | 3.6.3.21 | CLOINNGCF_020709285_06825 or CLOINNGCF_020709285_14850 | -
CYStpp: L-cysteine export via facilitated transport | L-Cysteine [cytosol] → L-Cysteine [periplasm] | several | - | CLOINNGCF_020709285_16260 or CLOINNGCF_020709285_21595 | -
GTHRDabc2pp: Glutathione export via ABC system (cytoplasm to periplasm) | ATP [cytosol] + Reduced glutathione [cytosol] + H2O [cytosol] → ADP [cytosol] + Reduced glutathione [periplasm] + H+ [cytosol] + Phosphate [cytosol] | several | - | CLOINNGCF_020709285_00060 or CLOINNGCF_020709285_07490 | -
GTHRDabcpp: Reduced glutathione via ABC system (periplasm) | ATP [cytosol] + Reduced glutathione [periplasm] + H2O [cytosol] → ADP [cytosol] + Reduced glutathione [cytosol] + H+ [cytosol] + Phosphate [cytosol] | several | - | CLOINNGCF_020709285_15515 | -
VALabcpp: L-valine transport via ABC system (periplasm) | ATP [cytosol] + H2O [cytosol] + L-Valine [periplasm] → ADP [cytosol] + H+ [cytosol] + Phosphate [cytosol] + L-Valine [cytosol] | several | - | CLOINNGCF_020709285_05260 or CLOINNGCF_020709285_05265 or (CLOINNGCF_020709285_04615 and CLOINNGCF_020709285_05265) or (CLOINNGCF_020709285_05250 and CLOINNGCF_020709285_05260) or (CLOINNGCF_020709285_05260 and CLOINNGCF_020709285_05265) or (CLOINNGCF_020709285_05250 and CLOINNGCF_020709285_05260 and CLOINNGCF_020709285_05265) | -
VALt3pp: L-valine transport out via proton antiport (periplasm) | H+ [periplasm] + L-Valine [cytosol] → H+ [cytosol] + L-Valine [periplasm] | several | - | CLOINNGCF_020709285_15465 | -
VALt2rpp: L-valine reversible transport via proton symport (periplasm) | H+ [periplasm] + L-Valine [periplasm] → H+ [cytosol] + L-Valine [cytosol] | several | - | CLOINNGCF_020709285_15465 | -